One subsystem of Skeletal Muscle ['T3(81360)'] (ACabbia/tissueModels-distance), a genome-scale metabolic model of an organism or community that the file does not name: 3 reactions and 1 gene.
The model file names no subsystems; reactions are grouped by the subsystem or pathway that their identifiers have in BiGG, VMH, KEGG or MetaCyc, so a group may be only a fragment of its pathway.

1. N-acetylglucosamine-6-sulfatase, lysosomal
   H2O + heparan sulfate, free chain <-> H+ + heparan sulfate, degradation product 1 + sulfate  (lysosome)
   Genes: HGNC:4422

2. N-acetylglucosamine-6-sulfatase, lysosomal
   H2O + heparan sulfate, degradation product 5 <-> H+ + heparan sulfate, degradation product 6 + sulfate  (lysosome)
   Genes: HGNC:4422

3. N-acetylglucosamine-6-sulfatase, lysosomal
   H2O + heparan sulfate, degradation product 11 <-> H+ + heparan sulfate, degradation product 12 + sulfate  (lysosome)
   Genes: HGNC:4422

Subsystem: Heparan sulfate degradation